Streptomycin biosynthesis - Bacillus anthracis Sterne
KEGG pathway bat00521
Organism: Bacillus anthracis Sterne (Prokaryotes > Bacteria > Bacilli > Bacillus)
Genes are placed on KEGG's reference pathway by orthology. The organism may not use every step.
Class: Metabolism > Biosynthesis of other secondary metabolites

Streptomycin is an aminocyclitol-aminoglycoside antibiotic produced by Streptomyces griseus. Streptomycin consists of aminocyclitol (streptidine), 6-deoxyhexose (streptose), and N-methyl-L-glucosamine moieties, which are formed by independent biosynthetic pathways. All of the moieties are derived from D-glucose. The streptidine moiety is synthesized via myo-inositol, which is then oxidized at C-1 and transaminated to give scyllo-inosamine. After phosphorylation, the compound is transamidinated by arginine. The same procedure is repeated at the C-3 position. The streptose moiety is made from D-glucose via a dTDP-glucose pathway. The exact biosynthetic route for the N-methyl-L-glucosamine moiety is unknown, though the biosynthetic gene cluster have been proposed.

[dTDP-L-Rha biosynthesis, Glc-1P => dTDP-L-Rha (module M00793, complete in this genome)]
1) D-Glucose 1-phosphate => dTDP-glucose. dTTP + D-Glucose 1-phosphate <=> Diphosphate + dTDP-glucose (R02328, EC 2.7.7.24). Catalysed by glucose-1-phosphate thymidylyltransferase: BAS1135.
2) dTDP-glucose => dTDP-4-oxo-6-deoxy-D-glucose. dTDP-glucose <=> dTDP-4-oxo-6-deoxy-D-glucose + H2O (R06513, EC 4.2.1.46). Catalysed by dTDP-glucose 4,6-dehydratase: BAS1137.
3) dTDP-4-oxo-6-deoxy-D-glucose <=> dTDP-4-dehydro-beta-L-rhamnose (R06514, EC 5.1.3.13). Catalysed by dTDP-4-dehydrorhamnose 3,5-epimerase: BAS1136.
4) dTDP-4-dehydro-beta-L-rhamnose => dTDP-L-rhamnose. dTDP-L-rhamnose + NADP+ <=> dTDP-4-dehydro-beta-L-rhamnose + NADPH + H+ (R02777, EC 1.1.1.133). Catalysed by dTDP-4-dehydrorhamnose reductase: BAS1138.

[Further reactions]
  D-Glucose 1-phosphate <=> D-Glucose 6-phosphate (R08639, EC 5.4.2.2). Catalysed by phosphoglucomutase: BAS4790.
  1D-myo-Inositol 3-phosphate => myo-Inositol. 1D-myo-Inositol 3-phosphate + H2O <=> myo-Inositol + Orthophosphate (R01187, EC 3.1.3.25). Catalysed by myo-inositol-1(or 4)-monophosphatase: BAS3870.
  myo-Inositol => 2,4,6/3,5-Pentahydroxycyclohexanone. myo-Inositol + NAD+ <=> 2,4,6/3,5-Pentahydroxycyclohexanone + NADH + H+ (R01183, EC 1.1.1.18). Catalysed by myo-inositol 2-dehydrogenase / D-chiro-inositol 1-dehydrogenase: BAS2332.
  D-Glucose => D-Glucose 6-phosphate. ATP + D-Glucose <=> ADP + D-Glucose 6-phosphate (R00299, EC 2.7.1.2). Catalysed by glucokinase: BAS4165.

[Compounds on the reference map, across all species]
D-Glucose; D-Glucose 6-phosphate; D-Glucose 1-phosphate; myo-Inositol; Streptomycin; dTDP-4-dehydro-beta-L-rhamnose; 2,4,6/3,5-Pentahydroxycyclohexanone; dTDP-glucose; Streptidine 6-phosphate; Streptomycin 6-phosphate; 1-Amino-1-deoxy-scyllo-inositol; Dihydrostreptomycin 6-phosphate; 1-Amino-1-deoxy-scyllo-inositol 4-phosphate; 1-Guanidino-1-deoxy-scyllo-inositol 4-phosphate; 1D-1-Guanidino-3-amino-1,3-dideoxy-scyllo-inositol; dTDP-L-rhamnose; dTDP-L-dihydrostreptose; 1D-myo-Inositol 3-phosphate; 1-Guanidino-1-deoxy-scyllo-inositol; 1D-1-Guanidino-1-deoxy-3-dehydro-scyllo-inositol; O-(1->4)-alpha-L-Dihydrostreptosyl-streptidine 6-phosphate; NDP-N-methyl-L-glucosamine; N1-Amidinostreptamine 6-phosphate; dTDP-4-oxo-6-deoxy-D-glucose

[Modules complete in this genome]
  dTDP-L-Rha biosynthesis, Glc-1P => dTDP-L-Rha (M00793)

[Related pathways]
  Polyketide sugar unit biosynthesis
